One subsystem of Lactobacillus taiwanensis strain 111o (Tjmoutinho/Lactobacillus), a genome-scale metabolic model of Lactobacillus taiwanensis: 7 reactions and 8 genes.
The model file names no subsystems; reactions are grouped by the subsystem or pathway that their identifiers have in BiGG, VMH, KEGG or MetaCyc, so a group may be only a fragment of its pathway.

1. D-xylose aldose-ketose-isomerase, EC 5.3.1.5
   Xylose ⇌ D-Lyxulose  (cytosol)
   Genes: 508451_._17_._peg_._1741

2. UTP:alpha-D-glucose-1-phosphate uridylyltransferase, EC 2.7.7.9
   UTP + Glucose-1-phosphate ⇌ PPi + UDP-glucose  (cytosol)
   Genes: 508451_._17_._peg_._164

3. rxn05122, EC 3.2.1.67
   H2O + Digalacturonate ⇌ 2 D-Galacturonate  (cytosol)
   Genes: 508451_._17_._peg_._1283

4. L-ribulose-5-phosphate 3-epimerase, EC 5.-.-.-, 5.1.3.1, 5.1.3.22
   L-ribulose-5-phosphate ⇌ L-Xylulose 5-phosphate  (cytosol)
   Genes: 508451_._17_._peg_._1514

5. L-Arabitol:NADP+ 1-oxidoreductase, EC 1.1.1.21
   NADP + L-Lyxitol ⇌ NADPH + H+ + L-Arabinose  (cytosol)
   Genes: 508451_._17_._peg_._1007 or 508451_._17_._peg_._1359

6. L-Arabinose aldose-ketose-isomerase, EC 5.3.1.4
   L-Arabinose ⇌ L-Ribulose  (cytosol)
   Genes: 508451_._17_._peg_._1735

7. L-xylulose 1-phosphate glycolaldehyde-lyase (glycerone-phosphate-forming), EC 4.1.2.19
   L-Xylulose 1-phosphate ⇌ Glycerone-phosphate + Glycolaldehyde  (cytosol)
   Genes: 508451_._17_._peg_._149

Genes: 508451_._17_._peg_._1735, 508451_._17_._peg_._1741, 508451_._17_._peg_._164, 508451_._17_._peg_._1283, 508451_._17_._peg_._1514, 508451_._17_._peg_._1007, 508451_._17_._peg_._1359, 508451_._17_._peg_._149

Subsystem: Pentose and glucuronate interconversions